iJSPcarbinolicus (SophiaSantos/DesignOptimizationMicrobialCommunities): genome-scale metabolic model of an organism or community that the file does not name
File iJSPcarbinolicus.xml in the GitHub repository SophiaSantos/DesignOptimizationMicrobialCommunities.

The model has 777 reactions, 764 metabolites and 741 genes. Metabolites by compartment: cytosol 694, extra Cellular 70.
The model file names no subsystems; reactions are grouped by the subsystem or pathway that their identifiers have in BiGG, VMH, KEGG or MetaCyc, so a group may be only a fragment of its pathway.

Subsystems (reactions, genes):
- Reactions with no subsystem: 151, 162
- Exchange and demand reactions: 68, 0
- Cofactor and Prosthetic Group Biosynthesis: 65, 73
- Transport: 64, 104
- Nucleotide Salvage Pathway: 48, 21
- Cell Envelope Biosynthesis: 23, 30
- Arginine and proline metabolism: 21, 20
- tRNA charging: 20, 25
- Alternate Carbon Metabolism: 20, 28
- Purine and Pyrimidine Biosynthesis: 19, 17
- Transport, extracellular: 16, 18
- Glycolysis / Gluconeogenesis: 15, 26
- Valine, leucine, and isoleucine metabolism: 15, 11
- Tyrosine, Tryptophan, and Phenylalanine Metabolism: 15, 23
- Threonine and Lysine Metabolism: 14, 13
- Vitamins and Cofactor Biosynthesis: 12, 11
- Lipopolysaccharide Biosynthesis / Recycling: 11, 10
- Histidine metabolism: 10, 11
- Membrane Lipid Metabolism: 10, 9
- Folate Metabolism: 8, 7
- Pyruvate metabolism: 8, 18
- Fatty acid synthesis: 8, 3
- Glycerophospholipid metabolism: 7, 4
- Cysteine Metabolism: 6, 9
- Alanine and Aspartate Metabolism: 6, 5
- Citric Acid Cycle: 6, 8
- Glutamate metabolism: 5, 5
- Methionine Metabolism: 5, 6
- Pentose phosphate pathway: 5, 6
- Butanoate metabolism: 4, 8
- Fructose and mannose metabolism: 4, 5
- Glycine and Serine Metabolism: 4, 6
- Oxidative Phosphorylation: 4, 7
- Amino Acid Metabolism: 4, 4
- Fatty acid oxidation: 3, 1
- Central Metabolism: 3, 11
- Terpenoid backbone biosynthesis: 3, 1
- Nucleotide Metabolism: 3, 4
- Galactose metabolism: 3, 2
- Cell Wall/Membrane/Envelope Metabolism: 2, 3
- Valine, leucine and isoleucine degradation: 2, 0
- Purine synthesis: 2, 2
- Nitrogen metabolism: 2, 2
- Polyprenyl Metabolism: 2, 2
- Peptidoglycan Metabolism: 2, 1
- Fatty Acid Metabolism: 2, 1
- Other Amino Acid Metabolism: 2, 1
- TCA cycle: 2, 4
- Porphyrin and chlorophyll metabolism: 2, 3
- Methionine and cysteine metabolism: 2, 2
- Nucleotide interconversion: 2, 3
- Nucleotides and nucleic acids: 1, 1
- Peptidoglycan biosynthesis: 1, 2
- Anaplerotic Reactions: 1, 1
- Translation: 1, 3
- Sulfur metabolism: 1, 2
- Methane metabolism: 1, 2
- COA SYNTHESIS: 1, 1
- Alternate Carbon, Butanediol Metabolism: 1, 4
- N-Glycan biosynthesis: 1, 1
- Pyrimidine catabolism: 1, 1
- 1 2 Propanediol Catabolism: 1, 1
- Glyoxylate Metabolism: 1, 1
- Biotin metabolism: 1, 1
- Ubiquinone Biosynthesis: 1, 1
- Methylglyoxal Metabolism: 1, 3
- Glycine, serine, alanine, and threonine metabolism: 1, 1
- Teichoic acid biosynthesis: 1, 1
- Carbohydrates and related molecules: 1, 1
- ATP-driven transport: 1, 3
- Riboflavin metabolism: 1, 1
- Vitamin B12 metabolism: 1, 1
- Phenylalanine, tyrosine and tryptophan biosynthesis: 1, 1
- Biomass and maintenance functions: 1, 0
- Respiration: 1, 26
- Propanoate metabolism: 1, 1
- Cholesterol metabolism: 1, 1
- Nucleotide sugars metabolism: 1, 1
- Flavonoid, isoflavonoid, and polyphenol metabolism: 1, 4
- Tetrahydrobiopterin: 1, 1
- Murein Biosynthesis: 1, 1
- Thiamine metabolism: 1, 2
- Fatty Acid Degradation: 1, 2
- Membrane bioenergetics: 1, 4
- ROS Detoxification: 1, 1
- Purine metabolism (De novo): 1, 2
- Aromatic Compounds Degradation, Nicotinic acid pathway: 1, 1
- Carbohydrate Metabolism: 1, 1

Biomass reaction BIOMASS: 0.0387371 trp-L + 0.276897 Hexadecenoate (n-C16:1) + 0.0177014 3-Phospho-D-glycerate + 0.164274 asp-L + 0.0222841 glu-D + 0.201577 arg-L + 0.179339 glu-L + 0.191964 Glyceraldehyde 3-phosphate + 0.0222841 26dap-M + 0.19799 ile-L + 0.4175 Glycine + 0.283818 Diphosphate + 0.225998 Hexadecanoate (n-C16:0) + 0.150644 pro-L + 0.0207147 DGTP C10H12N5O13P3 + 97.511 ATP C10H12N5O13P3 + 0.179339 gln-L + 0.104734 met-L + 0.0213912 Tetradecanoate (n-C14:0) + 0.00273332 Fatty acid (Anteiso-C15:0) + 0.925926 Glycogen + 0.288377 val-L + 0.0566873 Nicotinamide adenine dinucleotide phosphate - reduced + 0.0613934 Ammonium + 0.307028 leu-L + 0.172882 thr-L + 63.866 H2O + 0.0645619 his-L + 0.0319779 Magnesium + 0.0177014 Alpha-D-Ribose 5-phosphate + 0.021846 2-Oxoglutarate + 0.0207147 DTTP C10H13N2O14P3 + 0.471859 ser-L + 0.233858 lys-L + 0.164274 asn-L + 0.020714 DATP C10H12N5O12P3 + 0.0939734 tyr-L + 0.0177014 Nicotinamide adenine dinucleotide + 0.0401292 CTP C9H12N3O14P3 + 0.0340851 UDP-N-acetyl-D-glucosamine + 0.0118009 UDPglucose + 0.0222841 UDP-N-acetylmuramate + 0.043314 UTP C9H11N2O15P3 + 0.0624098 cys-L + 0.0207147 DCTP C9H12N3O13P3 + 0.0231144 Octadecenoate (n-C18:1) + 0.0646526 GTP C10H12N5O14P3 + 0.0623911 Fatty acid (Iso-C15:0) + 0.00130724 Fatty acid (Iso-C14:0) + 0.372353 ala-L + 0.0265521 D-Glucose 6-phosphate + 0.221964 Potassium + 0.011171 Fatty acid (Iso-C17:1) + 0.0038623 Octadecanoate (n-C18:0) + 0.0222841 ala-D + 0.000940527 Calcium + 0.0177014 Phosphoenolpyruvate + 0.126254 phe-L => 0.056687 Nicotinamide adenine dinucleotide phosphate + 97.497 H+ + 0.0177014 Nicotinamide adenine dinucleotide - reduced + 97.506 Phosphate + 97.458 ADP C10H12N5O10P2